One subsystem of Generic genome-scale metabolic model of Homo sapiens (QuantitativeBiology/ai-hackathon-humangem), a genome-scale metabolic model of Homo sapiens: 93 reactions and 99 genes.

1. Phosphatidylinositol 4-Phosphate 3-Kinase, Endoplasmic Reticulum, EC 2.7.1.68
   1-phosphatidyl-1D-myo-inositol-4-phosphate + ATP → 1-phosphatidyl-1D-myo-inositol-3,4-bisphosphate + ADP + H+  (endoplasmic reticulum)
   Genes: PIK3C2B
   Evidence: PMID 9830063

2. 5-Diphosphoinositol pentakisphosphate diphosphohydrolase, EC 2.7.4.21
   5-pp-inspP5 + H2O → H+ + myo-inositol-hexakisphosphate + Pi  (nucleus)
   Genes: IP6K2 or PPIP5K2 or IP6K3 or PPIP5K1 or IP6K1

3. ATP:1D-myo-inositol-1,3,4,6-tetrakisphosphate 5-phosphotransferase, EC 2.7.1.151
   1D-myo-inositol-1,3,4,6-tetrakisphosphate + ATP → 1D-myo-inositol-1,3,4,5,6-pentakisphosphate + ADP + H+  (nucleus)
   Genes: IPMK

4. inositol-hexakisphosphate 5-kinase, EC 2.7.4.21
   1D-myo-inositol-bisdiphosphate-tetrakisphosphate + 2 H2O → 1D-myo-inositol-1,3,4,5,6-pentakisphosphate + H+ + Pi + PPi  (nucleus)
   Genes: IP6K2 or PPIP5K2 or IP6K3 or PPIP5K1 or IP6K1

5. phosphoinositide phospholipase C (PI pool), EC 3.1.4.11
   H2O + PI pool → 1,2-diacylglycerol-LD-PI pool + H+ + inositol-1-phosphate  (cytosol)
   Genes: PLCB4 or PLCH1 or PLCD4 or PLCG1 or PLCB2 or PLCE1 or PLCZ1 or PLCH2 or PLCB3 or PLCD3 or PLCB1 or PLCD1 or PLCG2 or PLCXD2
   Evidence: PMID 11509606, 7356635

6. inositol-3-phosphate synthase (inositol-1-phosphate), EC 5.5.1.4
   inositol-1-phosphate → glucose-6-phosphate  (cytosol)
   Genes: ISYNA1
   Evidence: PMID 12941308

7. 1D-myo-inositol-3-phosphate lyase (isomerizing), EC 5.5.1.4
   glucose-6-phosphate → 1D-myo-inositol-3-phosphate  (cytosol)
   Genes: ISYNA1

8. 1D-myo-inositol 3-phosphate phosphohydrolase, EC 3.1.3.25
   1D-myo-inositol-3-phosphate + H2O → inositol + Pi  (cytosol)
   Genes: IMPA1 or IMPA2

9. myo-Inositol:oxygen oxidoreductase, EC 1.13.99.1
   inositol + O2 → glucuronate + H+ + H2O  (cytosol)
   Genes: MIOX
   Evidence: PMID 15504367, 2226462, 6822903

10. 1D-myo-inositol 1-phosphate phosphohydrolase, EC 3.1.3.25
   H2O + inositol-1-phosphate → inositol + Pi  (cytosol)
   Genes: IMPA1 or IMPA2
   Evidence: PMID 1319157, 2829849, 2906139, 2999094

11. ATP:1-phosphatidyl-1D-myo-inositol 3-phosphotransferase, EC 2.7.1.137
   ATP + PI pool → 1-phosphatidyl-1D-myo-inositol-3-phosphate + ADP + H+  (cytosol)
   Genes: PIK3C3

12. 1-Phosphatidyl-1D-myo-inositol 3-phosphate 3-phosphohydrolase, EC 3.1.3.64
   1-phosphatidyl-1D-myo-inositol-3-phosphate + H2O → PI pool + Pi  (cytosol)
   Genes: MTMR12 or MTM1
   Evidence: PMID 7556092

13. ATP:1-Phosphatidyl-1D-myo-inositol 4-phosphotransferase, EC 2.7.1.67
   ATP + PI pool → 1-phosphatidyl-1D-myo-inositol-4-phosphate + ADP + H+  (cytosol)
   Genes: PI4K2B or PI4KB or PI4K2A or PI4KA
   Evidence: PMID 7556092

14. ATP:1-Phosphatidyl-1D-myo-inositol 4-phosphotransferase, EC 3.1.3.-
   1-phosphatidyl-1D-myo-inositol-4-phosphate + H2O → PI pool + Pi  (cytosol)
   Genes: MTMR1 or MTMR2 or MTMR8 or TNS2 or NT5DC3 or FIG4 or CTDSPL2 or PTPRQ or MTMR6 or INPPL1 or PMPCA or INPP5F or SACM1L
   Evidence: PMID 7556092

15. 1-phosphatidylinositol-4-phosphate 5-kinase (PI pool), EC 2.7.1.68
   ATP + PI pool → 1-phosphatidyl-1D-myo-inositol-5-phosphate + ADP + H+  (cytosol)
   Genes: PIP5K1B or PIP5K1A or PIP5KL1 or PIP5K1C
   Evidence: PMID 9211928, 10231032, 11493657, 10358929

16. ATP:1-phosphatidyl-1D-myo-inositol-5-phosphate 4-phosphotransferase, EC 2.7.1.149
   1-phosphatidyl-1D-myo-inositol-5-phosphate + ATP → ADP + H+ + phosphatidylinositol-4,5-bisphosphate  (cytosol)
   Genes: PIP4K2A or PIP4K2C or PIP4K2B
   Evidence: PMID 9356448, 7567999, 11756679, 9295334, 7567999, 11756679, 9356448, 7556092

17. Phosphatidyl-myo-inositol-4,5-bisphosphate 4-phosphohydrolase, EC 3.1.3.36
   H2O + phosphatidylinositol-4,5-bisphosphate → 1-phosphatidyl-1D-myo-inositol-4-phosphate + Pi  (cytosol)
   Genes: SYNJ2 or OCRL or INPP5E or SYNJ1 or INPP5B

18. ATP:1-phosphatidyl-1D-myo-inositol-4-phosphate 3-phosphotransferase, EC 2.7.1.154
   1-phosphatidyl-1D-myo-inositol-4-phosphate + ATP → 1-phosphatidyl-1D-myo-inositol-3,4-bisphosphate + ADP + H+  (cytosol)
   Genes: (PIK3C2A and PIK3C2B) or PIK3C2G or PIK3R5

19. 1-phosphatidyl-1D-myo-inositol-3,4-bisphosphate 4-phosphohydrolase, EC 3.1.3.66
   1-phosphatidyl-1D-myo-inositol-3,4-bisphosphate + H2O → 1-phosphatidyl-1D-myo-inositol-3-phosphate + Pi  (cytosol)
   Genes: INPP4A or INPP4B

20. ATP:1-phosphatidyl-1D-myo-inositol-3-phosphate 5-phosphotransferase, EC 2.7.1.150
   1-phosphatidyl-1D-myo-inositol-3-phosphate + ATP → 1-phosphatidyl-myo-inositol-3,5-bisphosphate + ADP + H+  (cytosol)
   Genes: PIKFYVE
   Evidence: PMID 9211928, 10231032, 11493657, 10358929

21. 1-phosphatidyl-myo-inositol-3,5-bisphosphate hydrolysis, EC 3.1.3.-
   1-phosphatidyl-myo-inositol-3,5-bisphosphate + H2O → 1-phosphatidyl-1D-myo-inositol-3-phosphate + Pi  (cytosol)
   Genes: MTMR7 or MTMR1 or MTMR2 or MTMR8 or TNS2 or NT5DC3 or FIG4 or SGPP1 or CTDSPL2 or PTPRQ or MTMR6 or DUSP11 or MTMR14 or INPPL1 or PMPCA or INPP5F or ASB12 or PLPP6 or SACM1L or MDP1

22. 1-phosphatidylinositol-4-phosphate 5-kinase, EC 2.7.1.68
   1-phosphatidyl-1D-myo-inositol-3-phosphate + ATP → 1-phosphatidyl-1D-myo-inositol-3,4-bisphosphate + ADP + H+  (cytosol)
   Genes: PIP5K1B or PIP5K1A or PIP5KL1 or PIP5K1C

23. 1-Phosphatidyl-1D-myo-inositol 3,4-bisphosphate 3-phosphohydrolase, EC 3.1.3.67
   1-phosphatidyl-1D-myo-inositol-3,4-bisphosphate + H2O → 1-phosphatidyl-1D-myo-inositol-4-phosphate + Pi  (cytosol)
   Genes: TPTE2 or PTEN

24. ATP:1-phosphatidyl-1D-myo-inositol-4-phosphate 5-phosphotransferase, EC 2.7.1.68
   1-phosphatidyl-1D-myo-inositol-4-phosphate + ATP → ADP + H+ + phosphatidylinositol-4,5-bisphosphate  (cytosol)
   Genes: PIP5K1B or PIP5K1A or PIP5KL1 or PIP5K1C

25. 1-phosphatidyl-1D-myo-inositol-4,5-bisphosphate 4-phosphohydrolase, EC 3.1.3.78
   H2O + phosphatidylinositol-4,5-bisphosphate → 1-phosphatidyl-1D-myo-inositol-5-phosphate + Pi  (cytosol)
   Genes: PIP4P2 or PIP4P1

26. phosphatidylinositol-3,4,5-trisphosphate 3-phosphatase, EC 3.1.3.67
   1-phosphatidyl-1D-myo-inositol-5-phosphate + H2O → PI pool + Pi  (cytosol)
   Genes: TPTE2 or PTEN
   Evidence: PMID 7556092, 9367831

27. phosphatidylinositol 3-kinase (1-phosphatidyl-1D-myo-inositol-5-phosphate), EC 2.7.1.137
   1-phosphatidyl-1D-myo-inositol-5-phosphate + ATP → 1-phosphatidyl-myo-inositol-3,5-bisphosphate + ADP + H+  (cytosol)
   Genes: PIK3C3
   Evidence: PMID 9211928, 9043658, 11493657, 10358929

28. phosphatidylinositol 3-kinase (1-phosphatidyl-1D-myo-inositol-5-phosphate), EC 2.7.1.137
   1-phosphatidyl-1D-myo-inositol-5-phosphate + ATP → ADP + H+ + phosphatidylinositol-3,5-bisphosphate  (cytosol)
   Genes: PIK3C3

29. phosphatidylinositol-3,5-bisphosphate hydrolysis, EC 3.1.3.-
   H2O + phosphatidylinositol-3,5-bisphosphate → 1-phosphatidyl-1D-myo-inositol-5-phosphate + Pi  (cytosol)
   Genes: MTMR7 or PHPT1 or MTMR1 or MTMR2 or MTMR8 or TNS2 or NT5DC3 or FIG4 or NT5C or CTDSPL2 or PTPRQ or MTMR6 or MTMR14 or INPPL1 or PMPCA or INPP5F or NT5M or PLPP6 or SACM1L or MDP1
   Evidence: PMID 7556092

30. 1-phosphatidylinositol-4-phosphate 5-kinase, EC 2.7.1.68
   ATP + phosphatidylinositol-3,5-bisphosphate → ADP + H+ + phosphatidylinositol-3,4,5-trisphosphate  (cytosol)
   Genes: PIP5K1A or PIP5KL1 or PIP5K1C
   Evidence: PMID 9211928, 10231032, 11493657, 10358929

31. Phosphatidylinositol-3,4,5-trisphosphate 3-phosphohydrolase, EC 3.1.3.67
   H2O + phosphatidylinositol-3,4,5-trisphosphate → phosphatidylinositol-4,5-bisphosphate + Pi  (cytosol)
   Genes: TPTE2 or PTEN

32. ATP:1-phosphatidyl-1D-myo-inositol-4,5-bisphosphate 3-phosphotransferase, EC 2.7.1.153
   ATP + phosphatidylinositol-4,5-bisphosphate → ADP + H+ + phosphatidylinositol-3,4,5-trisphosphate  (cytosol)
   Genes: (PIK3CA and PIK3R1) or PIK3CB or PIK3R2 or PIK3CG or PIK3R3 or PIK3R5 or PIK3CD

33. 1-phosphatidyl-1D-myo-inositol-3,4,5-trisphosphate 5-phosphohydrolase, EC 3.1.3.-
   H2O + phosphatidylinositol-3,4,5-trisphosphate → 1-phosphatidyl-1D-myo-inositol-3,4-bisphosphate + Pi  (cytosol)
   Genes: MTMR7 or MTMR2 or MTMR8 or TNS2 or NT5DC3 or FIG4 or CTDSPL2 or PTPRQ or MTMR6 or INPPL1 or INPP5F or ASB12 or PLPP6 or SACM1L or MDP1
   Evidence: PMID 7556092

34. 1-phosphatidylinositol-4-phosphate 5-kinase, EC 2.7.1.68
   1-phosphatidyl-1D-myo-inositol-3,4-bisphosphate + ATP → ADP + H+ + phosphatidylinositol-3,4,5-trisphosphate  (cytosol)
   Genes: PIP5K1B or PIP5K1A or PIP5KL1 or PIP5K1C
   Evidence: PMID 9211928, 10231032, 11493657, 10358929

35. phosphatidylinositol-3,4,5-trisphosphate 3-phosphatase, EC 3.1.3.67
   H2O + phosphatidylinositol-3,4,5-trisphosphate → phosphatidylinositol-3,5-bisphosphate + Pi  (cytosol)
   Genes: TPTE2 or PTEN
   Evidence: PMID 7556092

36. 1-Phosphatidyl-1D-myo-inositol-4,5-bisphosphate inositoltrisphosphohydrolase, EC 3.1.4.11
   H2O + phosphatidylinositol-4,5-bisphosphate → 1,2-diacylglycerol-LD-PI pool + D-myo-inositol-1,4,5-trisphosphate + H+  (cytosol)
   Genes: PLCB4 or PLCH1 or PLCD4 or PLCG1 or PLCB2 or PLCE1 or PLCZ1 or PLCH2 or PLCB3 or PLCD3 or PLCB1 or PLCD1 or PLCG2 or PLCXD2

37. D-myo-Inositol-1,4,5-trisphosphate 5-phosphohydrolase, EC 3.1.3.56
   D-myo-inositol-1,4,5-trisphosphate + H2O → 1D-myo-inositol-1,4-bisphosphate + Pi  (cytosol)
   Genes: INPP5A or INPP5K or INPP5J

38. D-myo-Inositol-1,4-bisphosphate 1-phosphohydrolase, EC 3.1.3.57
   1D-myo-inositol-1,4-bisphosphate + H2O → 1D-myo-inositol-4-phosphate + Pi  (cytosol)
   Genes: INPP1

39. 1D-myo-inositol 4-phosphate phosphohydrolase, EC 3.1.3.25
   1D-myo-inositol-4-phosphate + H2O → inositol + Pi  (cytosol)
   Genes: IMPA1 or IMPA2

40. 1D-myo-inositol-1,4-bisphosphate hydrolysis
   1D-myo-inositol-1,4-bisphosphate + H2O → inositol-1-phosphate + Pi  (cytosol)

41. ATP:1D-myo-inositol-1,4,5-trisphosphate 3-phosphotransferase, EC 2.7.1.127
   ATP + D-myo-inositol-1,4,5-trisphosphate → 1D-myo-inositol-1,3,4,5-tetrakisphosphate + ADP + H+  (cytosol)
   Genes: ITPKC or ITPKA or ITPKB

42. D-myo-Inositol 1,3,4,5-tetrakisphosphate 3-phosphohydrolase, EC 3.1.3.62
   1D-myo-inositol-1,3,4,5-tetrakisphosphate + H2O → D-myo-inositol-1,4,5-trisphosphate + Pi  (cytosol)
   Genes: MINPP1

43. ATP:1D-myo-inositol-1,4,5-trisphosphate 6-phosphotransferase, EC 2.7.1.151
   ATP + D-myo-inositol-1,4,5-trisphosphate → 1D-myo-inositol-1,4,5,6-tetrakisphosphate + ADP + H+  (cytosol)
   Genes: IPMK

44. ATP:1D-myo-inositol-1,4,5,6-tetrakisphosphate 3-phosphotransferase, EC 2.7.1.151
   1D-myo-inositol-1,4,5,6-tetrakisphosphate + ATP → 1D-myo-inositol-1,3,4,5,6-pentakisphosphate + ADP + H+  (cytosol)
   Genes: IPMK

45. ATP:1D-myo-inositol-3,4,5,6-tetrakisphosphate 1-phosphotransferase, EC 2.7.1.134
   1D-myo-inositol-1,3,4,5,6-pentakisphosphate + ADP + H+ ⇌ 1D-myo-inositol-3,4,5,6-tetrakisphosphate + ATP  (cytosol)
   Genes: ITPK1

46. ATP:1D-myo-inositol 1,3,4,5,6-pentakisphosphate 2-phosphotransferase, EC 2.7.1.158
   1D-myo-inositol-1,3,4,5,6-pentakisphosphate + ATP → ADP + H+ + myo-inositol-hexakisphosphate  (cytosol)
   Genes: IPPK

47. ATP:1D-myo-inositol-hexakisphosphate 5-phosphotransferase, EC 2.7.4.21
   ATP + myo-inositol-hexakisphosphate → 5-pp-inspP5 + ADP  (cytosol)
   Genes: IP6K2 or PPIP5K2 or IP6K3 or PPIP5K1 or IP6K1

48. 5-Diphosphoinositol pentakisphosphate diphosphohydrolase, EC 3.6.1.52
   5-pp-inspP5 + H2O → H+ + myo-inositol-hexakisphosphate + Pi  (cytosol)
   Genes: NUDT10 or NUDT4 or NUDT11 or NUDT3

49. ATP:1D-myo-inositol-5-diphosphate-pentakisphosphate phosphotransferase, EC 2.7.4.24
   5-pp-inspP5 + ATP → 1D-myo-inositol-bisdiphosphate-tetrakisphosphate + ADP  (cytosol)
   Genes: PPIP5K2 or PPIP5K1

50. inositol-hexakisphosphate 5-kinase, EC 2.7.4.21
   1D-myo-inositol-bisdiphosphate-tetrakisphosphate + 2 H2O → 1D-myo-inositol-1,3,4,5,6-pentakisphosphate + H+ + Pi + PPi  (cytosol)
   Genes: IP6K2 or PPIP5K2 or IP6K3 or PPIP5K1 or IP6K1

51. inositol polyphosphate multikinase (1D-myo-inositol-1,3,4,5,6-pentakisphosphate), EC 2.7.1.-
   1D-myo-inositol-1,3,4,5,6-pentakisphosphate + H2O → 1D-myo-inositol-1,4,5,6-tetrakisphosphate + Pi  (cytosol)
   Genes: IPMK

52. 1D-myo-inositol-1,4,5,6-tetrakisphosphate hydrolysis
   1D-myo-inositol-1,4,5,6-tetrakisphosphate + H2O → D-myo-inositol-1,4,5-trisphosphate + Pi  (cytosol)

53. D-myo-Inositol 1,3,4,5-tetrakisphosphate 5-phosphohydrolase, EC 3.1.3.56, 3.1.3.86
   1D-myo-inositol-1,3,4,5-tetrakisphosphate + H2O → 1D-myo-inositol-1,3,4-trisphosphate + Pi  (cytosol)
   Genes: INPP5A or INPP5K or INPP5D or INPP5J

54. ATP:1D-myo-inositol-1,3,4-trisphosphate 5-phosphotransferase, EC 2.7.1.159
   1D-myo-inositol-1,3,4-trisphosphate + ATP → 1D-myo-inositol-1,3,4,5-tetrakisphosphate + ADP + H+  (cytosol)
   Genes: ITPK1

55. ATP:1D-myo-inositol-1,3,4-trisphosphate 6-phosphotransferase, EC 2.7.1.159
   1D-myo-inositol-1,3,4-trisphosphate + ATP → 1D-myo-inositol-1,3,4,6-tetrakisphosphate + ADP + H+  (cytosol)
   Genes: ITPK1

56. ATP:1D-myo-inositol-1,3,4,6-tetrakisphosphate 5-phosphotransferase, EC 2.7.1.140
   1D-myo-inositol-1,3,4,6-tetrakisphosphate + ATP → 1D-myo-inositol-1,3,4,5,6-pentakisphosphate + ADP + H+  (cytosol)
   Genes: IPMK

57. D-myo-Inositol 1,3,4-trisphosphate 1-phosphohydrolase, EC 3.1.3.57
   1D-myo-inositol-1,3,4-trisphosphate + H2O → 1D-myo-inositol-3,4-bisphosphate + Pi  (cytosol)
   Genes: INPP1

58. D-myo-Inositol-3,4-bisphosphate 4-phosphohydrolase, EC 3.1.3.66
   1D-myo-inositol-3,4-bisphosphate + H2O → 1D-myo-inositol-3-phosphate + Pi  (cytosol)
   Genes: INPP4A or INPP4B

59. 1D-myo-inositol-1,3,4-trisphosphate hydrolysis
   1D-myo-inositol-1,3,4-trisphosphate + H2O → inositol-1,3-bisphosphate + Pi  (cytosol)

60. D-myo-Inositol-1,3-bisphosphate 3-phosphohydrolase, EC 3.1.3.64
   H2O + inositol-1,3-bisphosphate → inositol-1-phosphate + Pi  (cytosol)
   Genes: MTM1

61. phosphoinositide phospholipase C (1-phosphatidyl-1D-myo-inositol-4-phosphate), EC 3.1.4.11
   1-phosphatidyl-1D-myo-inositol-4-phosphate + H2O → 1,2-diacylglycerol-LD-PI pool + 1D-myo-inositol-1,4-bisphosphate + H+  (cytosol)
   Genes: PLCB4 or PLCH1 or PLCD4 or PLCG1 or PLCB2 or PLCE1 or PLCZ1 or PLCH2 or PLCB3 or PLCD3 or PLCB1 or PLCD1 or PLCG2 or PLCXD2

62. 1-phosphatidylinositol-4-phosphate 5-kinase, EC 2.7.1.68
   1-phosphatidyl-1D-myo-inositol-3-phosphate + ATP → ADP + H+ + phosphatidylinositol-3,5-bisphosphate  (cytosol)
   Genes: PIP5K1B or PIP5K1A or PIP5KL1 or PIP5K1C

63. 1-phosphatidylinositol-4-phosphate 5-kinase (PI pool), EC 2.7.1.68
   ATP + PI pool → 1-phosphatidyl-1D-myo-inositol-5-phosphate + ADP + H+  (Golgi apparatus)
   Genes: PIP5K1B or PIP5K1A or PIP5KL1 or PIP5K1C
   Evidence: PMID 9211928, 10231032, 11493657, 10358929

64. phosphatidylinositol-3,4,5-trisphosphate 3-phosphatase, EC 3.1.3.67
   1-phosphatidyl-1D-myo-inositol-5-phosphate + H2O → PI pool + Pi  (Golgi apparatus)
   Genes: TPTE2 or PTEN
   Evidence: PMID 7556092, 9367831

65. phosphatidylinositol 3-kinase (1-phosphatidyl-1D-myo-inositol-5-phosphate), EC 2.7.1.137
   1-phosphatidyl-1D-myo-inositol-5-phosphate + ATP → 1-phosphatidyl-myo-inositol-3,5-bisphosphate + ADP + H+  (Golgi apparatus)
   Genes: PIK3C3
   Evidence: PMID 9211928, 9043658, 11493657, 10358929

66. 1-phosphatidylinositol-4-phosphate 5-kinase (PI pool), EC 2.7.1.68
   ATP + PI pool → 1-phosphatidyl-1D-myo-inositol-5-phosphate + ADP + H+  (endoplasmic reticulum)
   Genes: PIP5K1B or PIP5K1A or PIP5KL1 or PIP5K1C
   Evidence: PMID 9211928, 10231032, 11493657, 10358929

67. phosphatidylinositol-3,4,5-trisphosphate 3-phosphatase, EC 3.1.3.67
   1-phosphatidyl-1D-myo-inositol-5-phosphate + H2O → PI pool + Pi  (endoplasmic reticulum)
   Genes: TPTE2 or PTEN
   Evidence: PMID 7556092, 9367831

68. ATP:1-phosphatidyl-1D-myo-inositol 3-phosphotransferase, EC 2.7.1.154
   ATP + PI pool → 1-phosphatidyl-1D-myo-inositol-3-phosphate + ADP + H+  (endoplasmic reticulum)
   Genes: (PIK3C2A and PIK3C2B) or PIK3C2G

69. phosphatidylinositol 3-kinase (1-phosphatidyl-1D-myo-inositol-5-phosphate), EC 2.7.1.137
   1-phosphatidyl-1D-myo-inositol-5-phosphate + ATP → 1-phosphatidyl-myo-inositol-3,5-bisphosphate + ADP + H+  (endoplasmic reticulum)
   Genes: PIK3C3
   Evidence: PMID 9211928, 9043658, 11493657, 10358929

70. phosphatidylinositol-4-phosphate 3-kinase, EC 2.7.1.154
   1-phosphatidyl-1D-myo-inositol-5-phosphate + ATP → ADP + H+ + phosphatidylinositol-3,5-bisphosphate  (endoplasmic reticulum)
   Genes: (PIK3C2A and PIK3C2B) or PIK3C2G

71. inositol polyphosphate multikinase (1D-myo-inositol-1,3,4,5-tetrakisphosphate), EC 2.7.1.151
   1D-myo-inositol-1,3,4,5-tetrakisphosphate + ATP → 1D-myo-inositol-1,3,4,5,6-pentakisphosphate + ADP + H+  (nucleus)
   Genes: IPMK

72. ATP:1D-myo-inositol-1,4,5,6-tetrakisphosphate 3-phosphotransferase, EC 2.7.1.151
   1D-myo-inositol-1,4,5,6-tetrakisphosphate + ATP → 1D-myo-inositol-1,3,4,5,6-pentakisphosphate + ADP + H+  (nucleus)
   Genes: IPMK

73. ATP:1D-myo-inositol-1,4,5-trisphosphate 6-phosphotransferase, EC 2.7.1.151
   ATP + D-myo-inositol-1,4,5-trisphosphate → 1D-myo-inositol-1,4,5,6-tetrakisphosphate + ADP + H+  (nucleus)
   Genes: IPMK

74. ATP:1D-myo-inositol-1,4,5-trisphosphate 3-phosphotransferase, EC 2.7.1.151
   ATP + D-myo-inositol-1,4,5-trisphosphate → 1D-myo-inositol-1,3,4,5-tetrakisphosphate + ADP + H+  (nucleus)
   Genes: IPMK

75. Phosphatidylinositol-3,4,5-trisphosphate 3-phosphohydrolase, EC 3.1.3.67
   H2O + phosphatidylinositol-3,4,5-trisphosphate → phosphatidylinositol-4,5-bisphosphate + Pi  (nucleus)
   Genes: PTEN

76. ATP:1-phosphatidyl-1D-myo-inositol-4,5-bisphosphate 3-phosphotransferase, EC 2.7.1.153
   ATP + phosphatidylinositol-4,5-bisphosphate → ADP + H+ + phosphatidylinositol-3,4,5-trisphosphate  (nucleus)
   Genes: PIK3CB or PIK3CG or PIK3CA or PIK3CD

77. 1-phosphatidyl-1D-myo-inositol-3,4,5-trisphosphate 5-phosphohydrolase, EC 3.1.3.36, 3.1.3.86
   H2O + phosphatidylinositol-3,4,5-trisphosphate → 1-phosphatidyl-1D-myo-inositol-3,4-bisphosphate + Pi  (nucleus)
   Genes: INPPL1 or INPP5D

78. 1-Phosphatidyl-1D-myo-inositol 3,4-bisphosphate 3-phosphohydrolase, EC 3.1.3.64
   1-phosphatidyl-1D-myo-inositol-3,4-bisphosphate + H2O → 1-phosphatidyl-1D-myo-inositol-4-phosphate + Pi  (nucleus)
   Genes: MTM1

79. ATP:1-phosphatidyl-1D-myo-inositol-4-phosphate 3-phosphotransferase, EC 2.7.1.154
   1-phosphatidyl-1D-myo-inositol-4-phosphate + ATP → 1-phosphatidyl-1D-myo-inositol-3,4-bisphosphate + ADP + H+  (nucleus)
   Genes: (PIK3C2A and PIK3C2B) or PIK3C2G

80. 1-phosphatidyl-1D-myo-inositol-3,4-bisphosphate 4-phosphohydrolase, EC 3.1.3.66
   1-phosphatidyl-1D-myo-inositol-3,4-bisphosphate + H2O → 1-phosphatidyl-1D-myo-inositol-3-phosphate + Pi  (nucleus)
   Genes: INPP4A or INPP4B

81. 1-Phosphatidyl-1D-myo-inositol 3-phosphate 3-phosphohydrolase, EC 3.1.3.64, 3.1.3.67
   1-phosphatidyl-1D-myo-inositol-3-phosphate + H2O → PI pool + Pi  (nucleus)
   Genes: MTM1

82. ATP:1-phosphatidyl-1D-myo-inositol 3-phosphotransferase, EC 2.7.1.137
   ATP + PI pool → 1-phosphatidyl-1D-myo-inositol-3-phosphate + ADP + H+  (nucleus)
   Genes: PIK3C3

83. 1-phosphatidyl-1D-myo-inositol-3-phosphate phosphorylation, EC 2.7.1.68
   1-phosphatidyl-1D-myo-inositol-3-phosphate + ATP → 1-phosphatidyl-1D-myo-inositol-3,4-bisphosphate + ADP + H+  (nucleus)
   Genes: PIP5K1B or PIP5K1A or PIP5KL1 or PIP5K1C

84. 1-phosphatidyl-1D-myo-inositol-3,4-bisphosphate phosphorylation, EC 2.7.1.68
   1-phosphatidyl-1D-myo-inositol-3,4-bisphosphate + ATP → ADP + H+ + phosphatidylinositol-3,4,5-trisphosphate  (nucleus)
   Genes: PIP5K1B or PIP5K1A or PIP5KL1

85. ATP:1-Phosphatidyl-1D-myo-inositol 4-phosphotransferase, EC 2.7.1.67
   ATP + PI pool → 1-phosphatidyl-1D-myo-inositol-4-phosphate + ADP + H+  (nucleus)
   Genes: PI4K2B or PI4KB or PI4K2A or PI4KA

86. ATP:1-Phosphatidyl-1D-myo-inositol 4-phosphotransferase
   1-phosphatidyl-1D-myo-inositol-4-phosphate + H2O → PI pool + Pi  (nucleus)

87. PI pool phosphorylation, EC 2.7.1.68
   ATP + PI pool → 1-phosphatidyl-1D-myo-inositol-5-phosphate + ADP + H+  (nucleus)
   Genes: PIP5K1B or PIP5K1A or PIP5KL1 or PIP5K1C

88. ATP:1-phosphatidyl-1D-myo-inositol-5-phosphate 4-phosphotransferase, EC 2.7.1.149
   1-phosphatidyl-1D-myo-inositol-5-phosphate + ATP → ADP + H+ + phosphatidylinositol-4,5-bisphosphate  (nucleus)
   Genes: PIP4K2A or PIP4K2C or PIP4K2B

89. Phosphatidyl-myo-inositol-4,5-bisphosphate 4-phosphohydrolase, EC 3.1.3.36
   H2O + phosphatidylinositol-4,5-bisphosphate → 1-phosphatidyl-1D-myo-inositol-4-phosphate + Pi  (nucleus)
   Genes: SYNJ2 or OCRL or INPP5E or SYNJ1 or INPP5B

90. ATP:1-phosphatidyl-1D-myo-inositol-4-phosphate 5-phosphotransferase, EC 2.7.1.68
   1-phosphatidyl-1D-myo-inositol-4-phosphate + ATP → ADP + H+ + phosphatidylinositol-4,5-bisphosphate  (nucleus)
   Genes: PIP5K1B or PIP5K1A or PIP5KL1 or PIP5K1C

91. 1-Phosphatidyl-1D-myo-inositol-4,5-bisphosphate inositoltrisphosphohydrolase, EC 3.1.4.11
   H2O + phosphatidylinositol-4,5-bisphosphate → 1,2-diacylglycerol-LD-PI pool + D-myo-inositol-1,4,5-trisphosphate + H+  (nucleus)
   Genes: PLCB4 or PLCD4 or PLCG1 or PLCB2 or PLCE1 or PLCZ1 or PLCB3 or PLCD3 or PLCB1 or PLCD1 or PLCG2

92. phospholipase C beta (1-phosphatidyl-1D-myo-inositol-4-phosphate), EC 3.1.4.11
   1-phosphatidyl-1D-myo-inositol-4-phosphate + H2O → 1,2-diacylglycerol-LD-PI pool + 1D-myo-inositol-1,4-bisphosphate + H+  (nucleus)
   Genes: PLCB1

93. phospholipase C beta (PI pool), EC 3.1.4.11
   H2O + PI pool → 1,2-diacylglycerol-LD-PI pool + H+ + inositol-1-phosphate  (nucleus)
   Genes: PLCB1

Genes: PLCB4, PLCH1, PLCD4, PLCG1, PLCB2, PLCE1, PLCZ1, PLCH2, PLCB3, PLCD3, PLCB1, PLCD1, PLCG2, PLCXD2, PIK3C2B, ISYNA1, MIOX, IMPA1, IMPA2, PIK3C3, MTMR12, MTM1, PIKFYVE, MTMR7, MTMR1, MTMR2, MTMR8, TNS2, NT5DC3, FIG4, SGPP1, CTDSPL2, PTPRQ, MTMR6, DUSP11, MTMR14, INPPL1, PMPCA, INPP5F, ASB12, PLPP6, SACM1L, MDP1, PI4K2B, PI4KB, PI4K2A, PI4KA, PIK3C2A, PIK3C2G, PIK3R5, INPP4A, INPP4B, TPTE2, PTEN, PIP5K1B, PIP5K1A, PIP5KL1, PIP5K1C, SYNJ2, OCRL, INPP5E, SYNJ1, INPP5B, PIP4P2, PIP4P1, PIP4K2A, PIP4K2C, PIP4K2B, PIK3CA, PIK3R1, PIK3CB, PIK3R2, PIK3CG, PIK3R3, PIK3CD, INPP5A, INPP5K, INPP5J, INPP1, ITPKC, ITPKA, ITPKB, MINPP1, INPP5D, ITPK1, IPMK, IPPK, PHPT1, NT5C, NT5M, IP6K2, PPIP5K2, IP6K3, PPIP5K1, IP6K1, NUDT10, NUDT4, NUDT11, NUDT3

Subsystem: Inositol phosphate metabolism